One subsystem of bin_58_operams (gzampieri/coco_paper), a genome-scale metabolic model of an organism or community that the file does not name: 5 reactions and 3 genes.
The model file names no subsystems; reactions are grouped by the subsystem or pathway that their identifiers have in BiGG, VMH, KEGG or MetaCyc, so a group may be only a fragment of its pathway.

1. Nicotinate-mononucleotide adenylyltransferase, EC 6.3.5.1
   ATP + Deamino-NAD+ + L-Glutamine + H2O → AMP + L-Glutamate + H+ + NAD+ + Diphosphate  (cytosol)
   Genes: bin_58_operams__6_45

2. Nicotinamide ribonucleotide phosphohydrolase, EC 3.1.3.5
   H2O + NMN → Phosphate + N Ribosylnicotinamide C11H15N2O5  (cytosol)
   Genes: bin_58_operams__1_77 or bin_58_operams__8_14

3. Nucleotide phosphatase, EC 2.4.2.1
   H+ + Nicotinate + Alpha-D-Ribose 1-phosphate → Phosphate + Nicotinate D-ribonucleoside  (cytosol)

4. Nicotinate D-ribonucleotide synthase (ATP), EC 2.7.1.173
   ATP + Nicotinate D-ribonucleoside → ADP + H+ + Nicotinate D-ribonucleotide  (cytosol)
   Genes: bin_58_operams__1_77

5. 5'-nucleotidase, EC 3.1.3.5
   H2O + Nicotinate D-ribonucleotide → Phosphate + Nicotinate D-ribonucleoside  (cytosol)
   Genes: bin_58_operams__8_14

Genes: bin_58_operams__6_45, bin_58_operams__1_77, bin_58_operams__8_14

Subsystem: NAD Metabolism